One subsystem of SRR22360830_bin.16 (ParkinsonLab/Chicken_microbiome), a genome-scale metabolic model of an organism or community that the file does not name: 15 reactions and 1 gene.

1. NAD+ phosphohydrolase, EC 3.6.1.23, 3.6.1.9, 3.6.1.19
   H2O + NAD => 2 H+ + AMP + Nicotinamide ribonucleotide  (cytosol)
   Genes: k141_55764_3429_4166

2. FAD nucleotidohydrolase, EC 3.6.1.23, 3.6.1.9, 3.6.1.19
   H2O + FAD => 2 H+ + AMP + FMN  (cytosol)
   Genes: k141_55764_3429_4166

3. UDP-glucose glucophosphohydrolase, EC 3.6.1.23, 3.6.1.9, 3.6.1.19
   H2O + UDP-glucose => 2 H+ + UMP + Glucose-1-phosphate  (cytosol)
   Genes: k141_55764_3429_4166

4. GTP diphosphohydrolase (diphosphate-forming), EC 3.6.1.23, 3.6.1.9, 3.6.1.19
   H2O + GTP => PPi + 2 H+ + GMP  (cytosol)
   Genes: k141_55764_3429_4166

5. 3'-phosphoadenylyl-sulfate sulfohydrolase, EC 3.6.1.23, 3.6.1.9, 3.6.1.19
   H2O + 3-phosphoadenylylsulfate => 2 H+ + Adenosine 3-5-bisphosphate + Sulfate  (cytosol)
   Genes: k141_55764_3429_4166

6. Uridine triphosphate pyrophosphohydrolase, EC 3.6.1.23, 3.6.1.9, 3.6.1.19
   H2O + UTP => PPi + 2 H+ + UMP  (cytosol)
   Genes: k141_55764_3429_4166

7. Inosine 5'-triphosphate pyrophosphohydrolase, EC 3.6.1.23, 3.6.1.9, 3.6.1.19
   H2O + ITP => PPi + 2 H+ + IMP  (cytosol)
   Genes: k141_55764_3429_4166

8. 2'-Deoxyguanosine 5'-triphosphate diphosphohydrolase, EC 3.6.1.23, 3.6.1.9, 3.6.1.19
   H2O + dGTP => PPi + 2 H+ + dGMP  (cytosol)
   Genes: k141_55764_3429_4166

9. dUTP nucleotidohydrolase, EC 3.6.1.23, 3.6.1.9, 3.6.1.19
   H2O + dUTP => PPi + 2 H+ + dUMP  (cytosol)
   Genes: k141_55764_3429_4166

10. XTP pyrophosphohydrolase, EC 3.6.1.23, 3.6.1.9, 3.6.1.19
   H2O + XTP => PPi + 2 H+ + XMP  (cytosol)
   Genes: k141_55764_3429_4166

11. Deamino-NAD+ nucleotidohydrolase, EC 3.6.1.23, 3.6.1.9, 3.6.1.19
   H2O + Deamido-NAD => 2 H+ + AMP + Nicotinate ribonucleotide  (cytosol)
   Genes: k141_55764_3429_4166

12. Dephospho-CoA nucleotidohydrolase, EC 3.6.1.23, 3.6.1.9, 3.6.1.19
   H2O + Dephospho-CoA => 2 H+ + AMP + Phosphopantetheine  (cytosol)
   Genes: k141_55764_3429_4166

13. 2'-Deoxyinosine-5'-triphosphate pyrophosphohydrolase, EC 3.6.1.23, 3.6.1.9, 3.6.1.19
   H2O + dITP => PPi + 2 H+ + dIMP  (cytosol)
   Genes: k141_55764_3429_4166

14. Dinucleotide nucleotidohydrolase, EC 3.6.1.23, 3.6.1.9, 3.6.1.19
   H2O + Dinucleotide => 2 Mononucleotide  (cytosol)
   Genes: k141_55764_3429_4166

15. inosine triphosphate pyrophosphatase, EC 3.6.1.23, 3.6.1.9, 3.6.1.19
   H2O + 6-Thioinosine-5'-triphosphate => PPi + H+ + 6-Thioinosine 5'-monophosphate  (cytosol)
   Genes: k141_55764_3429_4166

Subsystem: pyrimidine deoxyribonucleotides dephosphorylation